One subsystem of AGORA2 Clostridium botulinum BKT015925, a genome-scale metabolic model of Clostridium botulinum BKT015925, version 2.01: 13 reactions and 23 genes.

- 5-amino-1-(5-phospho-D-ribosyl)imidazole + H2O => 4-Amino-5-hydroxymethyl-2-methylpyrimidine + glycolaldehyde + 0.5 O2 + phosphate in the cytosol. 4-amino-5-hydroxymethyl-2-methylpyrimidine synthetase, encoded by CBC4_RS09250.
- 4-Amino-5-hydroxymethyl-2-methylpyrimidine + ATP => 4-Amino-2-methyl-5-phosphomethylpyrimidine + ADP + H+ in the cytosol. hydroxymethylpyrimidine kinase (ATP) (EC 2.7.1.49), encoded by CBC4_RS09930.
- 4-Amino-2-methyl-5-phosphomethylpyrimidine + ATP => 2-Methyl-4-amino-5-hydroxymethylpyrimidine diphosphate + ADP in the cytosol. phosphomethylpyrimidine kinase (EC 2.7.4.7), encoded by 929506.3.2316_18.peg.
- 2-Methyl-4-amino-5-hydroxymethylpyrimidine diphosphate + 4-Methyl-5-(2-phosphoethyl)-thiazole + H+ => Diphosphate + Thiamin monophosphate in the cytosol. thiamine-phosphate diphosphorylase (EC 2.5.1.3), encoded by CBC4_RS09940.
- 2-Methyl-4-amino-5-hydroxymethylpyrimidine diphosphate + 4-Methyl-5-[2-(phosphonooxy)ethyl]-1,3-thiazole-2-carboxylate + 2 H+ <=> CO2 + Diphosphate + Thiamin monophosphate in the cytosol. Thiamine-phosphate diphosphorylase, encoded by 929506.3.2318_5.peg or 929506.3.998_5.peg.
- 5-amino-1-(5-phospho-D-ribosyl)imidazole + H2O + NAD+ => 4-Amino-2-methyl-5-phosphomethylpyrimidine + 2 Formate + 3 H+ + NADH in the cytosol. 4-amino-2-methyl-5-phosphomethylpyrimidine synthetase, no gene assigned.
- 5-amino-1-(5-phospho-D-ribosyl)imidazole + S-Adenosyl-L-methionine => 4-Amino-2-methyl-5-phosphomethylpyrimidine + carbon monoxide + 5-Deoxyadenosine + Formate + 2 H+ + L-methionine in the cytosol. 4-amino-2-methyl-5-phosphomethylpyrimidine synthetase, encoded by 929506.3.2185_16.peg.
- 1-deoxy-D-xylulose 5-phosphate + Iminoglycine + Thiocarboxy-[ThiS protein] <=> 2-[(2R,5Z)-2-Carboxy-4-methylthiazol-5(2H)-ylidene]ethyl phosphate + 2 H2O + H+ + [ThiS protein] in the cytosol. Thiazole synthase, encoded by 929506.3.996.peg.
- ATP + L-cysteine + 1-deoxy-D-xylulose 5-phosphate + L-tyrosine => 4-Hydroxy-benzyl alcohol + 4-Methyl-5-(2-phosphoethyl)-thiazole + L-alanine + AMP + CO2 + H2O + H+ + Diphosphate in the cytosol. thiazole phosphate synthesis, encoded by unknown genes and CBC4_RS03445 and CBC4_RS03440 and (CBC4_RS10320 or WP_013725180.1 or CBC4_RS07720 or WP_013726261.1 or CBC4_RS04895 or CBC4_RS09770) and unknown gene.
- ATP + Thiamin => AMP + H+ + Thiamine diphosphate in the cytosol. Thiamin Pyrophosphokinase (Ec 2.7.6.2), encoded by CBC4_RS07440.
- ATP + Thiamin => ADP + H+ + Thiamin monophosphate in the cytosol. thiamine kinase (EC 2.7.1.89), encoded by WP_013726135.1.
- H2O + Thiamin => 4-Amino-5-hydroxymethyl-2-methylpyrimidine + 4-Methyl-5-(2-hydroxyethyl)-thiazole + H+ in the cytosol. thiaminase (EC 3.5.99.2), encoded by CBC4_RS03055 or (WP_013724859.1 or CBC4_RS03290).
- 4-Methyl-5-(2-hydroxyethyl)-thiazole + ATP => 4-Methyl-5-(2-phosphoethyl)-thiazole + ADP + H+ in the cytosol. hydroxyethylthiazole kinase (EC 2.7.1.50), encoded by WP_013726183.1 or CBC4_RS09935.

Genes: CBC4_RS09250, 929506.3.2185_16.peg, 929506.3.996.peg, WP_013726183.1, CBC4_RS09935, CBC4_RS09930, 929506.3.2316_18.peg, CBC4_RS03445, CBC4_RS03440, CBC4_RS10320, WP_013725180.1, CBC4_RS07720, WP_013726261.1, CBC4_RS04895, CBC4_RS09770, CBC4_RS07440, WP_013726135.1, CBC4_RS03055, WP_013724859.1, CBC4_RS03290, CBC4_RS09940, 929506.3.2318_5.peg, 929506.3.998_5.peg

Subsystem: Thiamine metabolism